Pentose and glucuronate interconversions in Gardnerella vaginalis
Subsystem of 2702.191 (emmamglass/bacterialvaginosis_interactions), a genome-scale metabolic model of Gardnerella vaginalis. It holds 7 reactions and 7 genes.
The model file names no subsystems; reactions are grouped by the subsystem or pathway that their identifiers have in BiGG, VMH, KEGG or MetaCyc, so a group may be only a fragment of its pathway.
Identifiers like gvg:HMPREF0421_20374 are KEGG genes, often of other species, which seem to stand in for this genome's matching genes.

reaction | equation | compartment | EC | gene rule | PMID
rxn15245_c: L-Arabinose aldose-ketose-isomerase | alpha-L-Arabinose <=> L-Ribulose | cytosol | 5.3.1.4 | gvg:HMPREF0421_20374 | -
rxn01763_c: ATP:L-ribulose 5-phosphotransferase | ATP + L-Ribulose <=> L-ribulose-5-phosphate + ADP + H+ | cytosol | 2.7.1.16 | lpl:lp_3556 | -
rxn04082_c: L-ribulose-5-phosphate 4-epimerase | L-ribulose-5-phosphate <=> D-Xylulose5-phosphate | cytosol | 5.1.3.4 | gvg:HMPREF0421_20373 | -
rxn32122_c: Xylulokinase | D-Lyxulose + ATP <=> D-Xylulose5-phosphate + ADP + H+ | cytosol | 2.7.1.17 | gvg:HMPREF0421_21244 | -
rxn01306_c: 2-Dehydro-3-Deoxy-D-Pentonate Glycolaldehyde-Lyase (Pyruvate-Forming) | 2-Dehydro-3-deoxy-D-xylonate <=> Pyruvate + Glycolaldehyde | cytosol | 4.1.2.28 | gvg:HMPREF0421_20691 or est:DN752_12410 | -
rxn15219_c: ATP:D-ribulose 5-phosphotransferase | alpha-D-Ribulose + ATP <=> ADP + H+ + D-Ribulose5-phosphate | cytosol | 2.7.1.16 | lpl:lp_3556 | -
rxn38117_c: GALU | UTP + Glucose-1-phosphate <=> PPi + UDP-glucose | cytosol | 2.7.7.9 | gvh:HMPREF9231_0746 | -